Glycerophospholipid metabolism in an organism or community that the file does not name
Subsystem of GCF_964249565.1 (pascalaldo/bigg_models_data), a genome-scale metabolic model of an organism or community that the file does not name. It holds 78 reactions and 10 genes.
The model file names no subsystems; reactions are grouped by the subsystem or pathway that their identifiers have in BiGG, VMH, KEGG or MetaCyc, so a group may be only a fragment of its pathway.

reaction | equation | compartment | EC | gene rule | PMID
2 acyl acyl carrier protein glycerophospho glycerol acyltransferase  n C160 | 2-Acyl-sn-glycero-3-phosphoglycerol (n-C16:1) + Cis-hexadec-9-enoyl-[acyl-carrier protein] (n-C16:1) → Acyl carrier protein + Phosphatidylglycerol (dihexadec-9-enoyl, n-C16:1) | cytosol | - | - | -
2-acyl-glycerophospho-ethanolamine acyltransferase (n-C12:0) | 2-Acyl-sn-glycero-3-phosphoethanolamine (n-C12:0) + ATP + Dodecanoate (n-C12:0) → AMP + Phosphatidylethanolamine (didodecanoyl, n-C12:0) + Diphosphate | cytosol | - | - | -
2-acyl-glycerophospho-ethanolamine acyltransferase (n-C14:1) | 2-Acyl-sn-glycero-3-phosphoethanolamine (n-C14:1) + ATP + Tetradecenoate (n-C14:1) → AMP + Phosphatidylethanolamine (ditetradec-7-enoyl, n-C14:1) + Diphosphate | cytosol | - | - | -
2-acyl-glycerophospho-glycerol acyltransferase (n-C12:0) | 2-Acyl-sn-glycero-3-phosphoglycerol (n-C12:0) + ATP + Dodecanoate (n-C12:0) → AMP + Phosphatidylglycerol (didodecanoyl, n-C12:0) + Diphosphate | cytosol | - | - | -
2-acyl-glycerophospho-glycerol acyltransferase (n-C16:0) | 2-Acyl-sn-glycero-3-phosphoglycerol (n-C16:0) + ATP + Hexadecanoate (n-C16:0) → AMP + Phosphatidylglycerol (dihexadecanoyl, n-C16:0) + Diphosphate | cytosol | - | - | -
Cardiolipin synthase (n-C16:0) | 2 Phosphatidylglycerol (dihexadecanoyl, n-C16:0) ⇌ Cardiolipin (tetrahexadecanoyl, n-C16:0) + Glycerol | cytosol | - | CLOINNGCF_964249565_15195 | -
CLS | CDP-1,2-dihexadecanoylglycerol + Phosphatidylglycerol (dihexadecanoyl, n-C16:0) ⇌ Cardiolipin (tetrahexadecanoyl, n-C16:0) + CMP + H+ | cytosol | - | - | -
2-acyl-glycerophospho-glycerol acyltransferase (n-C18:1) | 2-Acyl-sn-glycero-3-phosphoglycerol (n-C18:1) + ATP + Octadecenoate (n-C18:1) → AMP + Phosphatidylglycerol (dioctadec-11-enoyl, n-C18:1) + Diphosphate | cytosol | - | - | -
Aldose reductase (acetol) | Acetol cytosol + H+ + NADH → (R)-Propane-1,2-diol + NAD+ | cytosol | - | - | -
Diacylglycerol kinase (n-C12:0) | 1,2-Diacyl-sn-glycerol (didodecanoyl, n-C12:0) + ATP → ADP + H+ + 1,2-didodecanoyl-sn-glycerol 3-phosphate | cytosol | - | CLOINNGCF_964249565_01950 | -
CDP-diacylglycerol synthetase (n-C12:0) | CTP + H+ + 1,2-didodecanoyl-sn-glycerol 3-phosphate → CDP-1,2-didodecanoylglycerol + Diphosphate | cytosol | 2.7.7.41 | CLOINNGCF_964249565_07225 or CLOINNGCF_964249565_15475 | -
Phosphatidylglycerol synthase (n-C12:0) | CDP-1,2-didodecanoylglycerol + Glycerol 3-phosphate → CMP + H+ + Phosphatidylglycerophosphate (didodecanoyl, n-C12:0) | cytosol | 2.7.8.5 | CLOINNGCF_964249565_08540 | -
Diacylglycerol kinase (n-C14:0) | 1,2-Diacyl-sn-glycerol (ditetradecanoyl, n-C14:0) + ATP → ADP + H+ + 1,2-ditetradecanoyl-sn-glycerol 3-phosphate | cytosol | - | CLOINNGCF_964249565_01950 | -
CDP-diacylglycerol synthetase (n-C14:0) | CTP + H+ + 1,2-ditetradecanoyl-sn-glycerol 3-phosphate → CDP-1,2-ditetradecanoylglycerol + Diphosphate | cytosol | 2.7.7.41 | CLOINNGCF_964249565_07225 or CLOINNGCF_964249565_15475 | -
Phosphatidylglycerol synthase (n-C14:0) | CDP-1,2-ditetradecanoylglycerol + Glycerol 3-phosphate → CMP + H+ + Phosphatidylglycerophosphate (ditetradecanoyl, n-C14:0) | cytosol | - | CLOINNGCF_964249565_08540 | -
Phosphatidylglycerol phosphate phosphatase (n-C14:0) | H2O + Phosphatidylglycerophosphate (ditetradecanoyl, n-C14:0) → Phosphatidylglycerol (ditetradecanoyl, n-C14:0) + Phosphate | cytosol | - | - | -
Diacylglycerol kinase (n-C14:1) | 1,2-Diacyl-sn-glycerol (ditetradec-7-enoyl, n-C14:1) + ATP → ADP + H+ + 1,2-ditetradec-7-enoyl-sn-glycerol 3-phosphate | cytosol | - | - | -
CDP-diacylglycerol synthetase (n-C14:1) | CTP + H+ + 1,2-ditetradec-7-enoyl-sn-glycerol 3-phosphate → CDP-1,2-ditetradec-7-enoylglycerol + Diphosphate | cytosol | 2.7.7.41 | CLOINNGCF_964249565_07225 | -
Phosphatidylglycerol synthase (n-C14:1) | CDP-1,2-ditetradec-7-enoylglycerol + Glycerol 3-phosphate → CMP + H+ + Phosphatidylglycerophosphate (ditetradec-7-enoyl, n-C14:1) | cytosol | - | CLOINNGCF_964249565_08540 | -
Phosphatidylglycerol phosphate phosphatase (n-C14:1) | H2O + Phosphatidylglycerophosphate (ditetradec-7-enoyl, n-C14:1) → Phosphatidylglycerol (ditetradec-7-enoyl, n-C14:1) + Phosphate | cytosol | - | - | -
Diacylglycerol kinase (n-C16:0) | 1,2-Diacyl-sn-glycerol (dihexadecanoyl, n-C16:0) + ATP → ADP + H+ + 1,2-dihexadecanoyl-sn-glycerol 3-phosphate | cytosol | 2.7.1.107 | CLOINNGCF_964249565_01950 | -
CDP-diacylglycerol synthetase (n-C16:0) | CTP + H+ + 1,2-dihexadecanoyl-sn-glycerol 3-phosphate → CDP-1,2-dihexadecanoylglycerol + Diphosphate | cytosol | 2.7.7.41 | CLOINNGCF_964249565_07225 or CLOINNGCF_964249565_15475 | -
CDPPT160 | CDP-1,2-dihexadecanoylglycerol + Myo-Inositol → CMP + H+ + Phosphatidyl 1D myo inositol | cytosol | - | - | -
Phosphatidylglycerol synthase (n-C16:0) | CDP-1,2-dihexadecanoylglycerol + Glycerol 3-phosphate → CMP + H+ + Phosphatidylglycerophosphate (dihexadecanoyl, n-C16:0) | cytosol | 2.7.8.5 | CLOINNGCF_964249565_08540 | -
Diacylglycerol kinase (n-C16:1) | 1,2-Diacyl-sn-glycerol (dihexadec-9-enoyl, n-C16:1) + ATP → ADP + H+ + 1,2-dihexadec-9-enoyl-sn-glycerol 3-phosphate | cytosol | - | CLOINNGCF_964249565_01950 | -
CDP-diacylglycerol synthetase (n-C16:1) | CTP + H+ + 1,2-dihexadec-9-enoyl-sn-glycerol 3-phosphate → CDP-1,2-dihexadec-9-enoylglycerol + Diphosphate | cytosol | 2.7.7.41 | CLOINNGCF_964249565_07225 or CLOINNGCF_964249565_15475 | -
Phosphatidylglycerol synthase (n-C16:1) | CDP-1,2-dihexadec-9-enoylglycerol + Glycerol 3-phosphate → CMP + H+ + Phosphatidylglycerophosphate (dihexadec-9-enoyl, n-C16:1) | cytosol | 2.7.8.5 | CLOINNGCF_964249565_08540 | -
Diacylglycerol kinase (n-C18:0) | 1,2-Diacyl-sn-glycerol (dioctadecanoyl, n-C18:0) + ATP → ADP + H+ + 1,2-dioctadecanoyl-sn-glycerol 3-phosphate | cytosol | - | CLOINNGCF_964249565_01950 | -
CDP-diacylglycerol synthetase (n-C18:0) | CTP + H+ + 1,2-dioctadecanoyl-sn-glycerol 3-phosphate → CDP-1,2-dioctadecanoylglycerol + Diphosphate | cytosol | 2.7.7.41 | CLOINNGCF_964249565_07225 or CLOINNGCF_964249565_15475 | -
Phosphatidylglycerol synthase (n-C18:0) | CDP-1,2-dioctadecanoylglycerol + Glycerol 3-phosphate → CMP + H+ + Phosphatidylglycerophosphate (dioctadecanoyl, n-C18:0) | cytosol | 2.7.8.5 | CLOINNGCF_964249565_08540 | -
Phosphatidylglycerol phosphate phosphatase (n-C18:0) | H2O + Phosphatidylglycerophosphate (dioctadecanoyl, n-C18:0) → Phosphatidylglycerol (dioctadecanoyl, n-C18:0) + Phosphate | cytosol | 3.1.3.27 | - | -
Diacylglycerol kinase (n-C18:1) | 1,2-Diacyl-sn-glycerol (dioctadec-11-enoyl, n-C18:1) + ATP → ADP + H+ + 1,2-dioctadec-11-enoyl-sn-glycerol 3-phosphate | cytosol | - | CLOINNGCF_964249565_01950 | -
CDP-diacylglycerol synthetase (n-C18:1) | CTP + H+ + 1,2-dioctadec-11-enoyl-sn-glycerol 3-phosphate → CDP-1,2-dioctadec-11-enoylglycerol + Diphosphate | cytosol | 2.7.7.41 | CLOINNGCF_964249565_07225 or CLOINNGCF_964249565_15475 | -
Phosphatidylglycerol synthase (n-C18:1) | CDP-1,2-dioctadec-11-enoylglycerol + Glycerol 3-phosphate → CMP + H+ + Phosphatidylglycerophosphate (dioctadec-11-enoyl, n-C18:1) | cytosol | 2.7.8.5 | CLOINNGCF_964249565_08540 | -
Glycerol 3 phosphate dehydrogenase  NAD | Dihydroxyacetone phosphate + H+ + NADH ⇌ Glycerol 3-phosphate + NAD+ | cytosol | 1.1.1.8, 1.1.1.94 | CLOINNGCF_964249565_01800 or CLOINNGCF_964249565_12600 or CLOINNGCF_964249565_20045 | -
Glycerol-3-phosphate acyltransferase (C12:0) | Dodecanoyl-ACP (n-C12:0ACP) + Glycerol 3-phosphate → 1-dodecanoyl-sn-glycerol 3-phosphate + Acyl carrier protein | cytosol | 2.3.1.15 | - | -
1-tetradecanoyl-sn-glycerol 3-phosphate O-acyltransferase (n-C12:0) | 1-dodecanoyl-sn-glycerol 3-phosphate + Dodecanoyl-ACP (n-C12:0ACP) → Acyl carrier protein + 1,2-didodecanoyl-sn-glycerol 3-phosphate | cytosol | 2.3.1.51 | CLOINNGCF_964249565_00740 | -
Glycerol-3-phosphate acyltransferase (C16:1) | Glycerol 3-phosphate + Cis-hexadec-9-enoyl-[acyl-carrier protein] (n-C16:1) → 1-hexadec-9-enoyl-sn-glycerol 3-phosphate + Acyl carrier protein | cytosol | 2.3.1.15 | - | -
1-hexadec-7-enoyl-sn-glycerol 3-phosphate O-acyltransferase (n-C16:1) | 1-hexadec-9-enoyl-sn-glycerol 3-phosphate + Cis-hexadec-9-enoyl-[acyl-carrier protein] (n-C16:1) → Acyl carrier protein + 1,2-dihexadec-9-enoyl-sn-glycerol 3-phosphate | cytosol | 2.3.1.51 | CLOINNGCF_964249565_00740 | -
Glycerophosphodiester phosphodiesterase (Glycerophosphoethanolamine) | Sn-Glycero-3-phosphoethanolamine + H2O → Ethanolamine + Glycerol 3-phosphate + H+ | cytosol | 3.1.4.2, 3.1.4.46 | - | -
Glycerophosphodiester phosphodiesterase (Glycerophosphoglycerol) | Glycerophosphoglycerol + H2O → Glycerol 3-phosphate + Glycerol + H+ | cytosol | 3.1.4.46 | - | -
Lysophospholipase L2 (2-acylglycerophosphotidate, n-C16:1) | 2-hexadec-9-enoyl-sn-glycerol 3-phosphate + H2O → Glycerol 3-phosphate + 2 H+ + Hexadecenoate (n-C16:1) | cytosol | - | - | -
2-acyl-glycerophospho-ethanolamine acyltransferase (n-C16:1) | 2-Acyl-sn-glycero-3-phosphoethanolamine (n-C16:1) + ATP + Hexadecenoate (n-C16:1) → AMP + Phosphatidylethanolamine (dihexadec-9enoyl, n-C16:1) + Diphosphate | cytosol | - | - | -
Phosphatidate phosphatase (periplasmic, n-C12:0) | H2O + 1,2-didodecanoyl-sn-glycerol 3-phosphate → 1,2-Diacyl-sn-glycerol (didodecanoyl, n-C12:0) + Phosphate | periplasm | - | - | -
Phosphatidate phosphatase (periplasmic, n-C16:0) | H2O + 1,2-dihexadecanoyl-sn-glycerol 3-phosphate → 1,2-Diacyl-sn-glycerol (dihexadecanoyl, n-C16:0) + Phosphate | periplasm | 3.1.3.4 | - | -
Phosphatidylglycerol phosphate phosphatase (periplasm, n-C14:0) | H2O + Phosphatidylglycerophosphate (didodecanoyl, n-C12:0) → Phosphatidylglycerol (didodecanoyl, n-C12:0) + Phosphate | periplasm | 3.1.3.27 | - | -
Phospholipase A1 (phosphatidylglycerol, n-C12:0) (periplasm) | H2O + Phosphatidylglycerol (didodecanoyl, n-C12:0) → 2-Acyl-sn-glycero-3-phosphoglycerol (n-C12:0) + Dodecanoate (n-C12:0) + H+ | periplasm | - | - | -
Phospholipase A2 (phosphatidylglycerol, n-C12:0) (periplasm) | H2O + Phosphatidylglycerol (didodecanoyl, n-C12:0) → 1-Acyl-sn-glycero-3-phosphoglycerol (n-C12:0) + Dodecanoate (n-C12:0) + H+ | periplasm | - | - | -
Lysophospholipase L1 (2-acylglycerophosphoglycerol, n-C12:0) (periplasm) | 1-Acyl-sn-glycero-3-phosphoglycerol (n-C12:0) + H2O → Dodecanoate (n-C12:0) + Glycerophosphoglycerol + H+ | periplasm | - | - | -
Phosphatidylglycerol phosphate phosphatase (periplasm, n-C14:0) | H2O + Phosphatidylglycerophosphate (ditetradecanoyl, n-C14:0) → Phosphatidylglycerol (ditetradecanoyl, n-C14:0) + Phosphate | periplasm | - | - | -
Cardiolipin synthase (periplasmic, n-C14:0) | 2 Phosphatidylglycerol (ditetradecanoyl, n-C14:0) ⇌ Cardiolipin (tetratetradecanoyl, n-C14:0) + Glycerol | periplasm | - | - | -
Cardiolipin hydrolase (periplasm, n-C14:0) | Cardiolipin (tetratetradecanoyl, n-C14:0) + H2O → H+ + 1,2-ditetradecanoyl-sn-glycerol 3-phosphate + Phosphatidylglycerol (ditetradecanoyl, n-C14:0) | periplasm | - | - | -
Phosphatidate phosphatase (periplasmic, n-C14:0) | H2O + 1,2-ditetradecanoyl-sn-glycerol 3-phosphate → 1,2-Diacyl-sn-glycerol (ditetradecanoyl, n-C14:0) + Phosphate | periplasm | - | - | -
Cardiolipin synthase (periplasmic, n-C14:1) | 2 Phosphatidylglycerol (ditetradec-7-enoyl, n-C14:1) ⇌ Cardiolipin (tetratetradec-7-enoyl, n-C14:1) + Glycerol | periplasm | - | - | -
Cardiolipin hydrolase (periplasm, n-C14:1) | Cardiolipin (tetratetradec-7-enoyl, n-C14:1) + H2O → H+ + 1,2-ditetradec-7-enoyl-sn-glycerol 3-phosphate + Phosphatidylglycerol (ditetradec-7-enoyl, n-C14:1) | periplasm | - | - | -
Phosphatidate phosphatase (periplasmic, n-C14:1) | H2O + 1,2-ditetradec-7-enoyl-sn-glycerol 3-phosphate → 1,2-Diacyl-sn-glycerol (ditetradec-7-enoyl, n-C14:1) + Phosphate | periplasm | - | - | -
Cardiolipin synthase (periplasmic, n-C16:1) | 2 Phosphatidylglycerol (dihexadec-9-enoyl, n-C16:1) ⇌ Cardiolipin (tetrahexadec-9-enoyl, n-C16:1) + Glycerol | periplasm | - | - | -
Cardiolipin hydrolase (periplasm, n-C16:1) | Cardiolipin (tetrahexadec-9-enoyl, n-C16:1) + H2O → H+ + 1,2-dihexadec-9-enoyl-sn-glycerol 3-phosphate + Phosphatidylglycerol (dihexadec-9-enoyl, n-C16:1) | periplasm | - | - | -
Phosphatidate phosphatase (periplasmic, n-C16:1) | H2O + 1,2-dihexadec-9-enoyl-sn-glycerol 3-phosphate → 1,2-Diacyl-sn-glycerol (dihexadec-9-enoyl, n-C16:1) + Phosphate | periplasm | - | - | -
Phospholipase A1 (phosphatidate, n-C16:1) (periplasm) | H2O + 1,2-dihexadec-9-enoyl-sn-glycerol 3-phosphate → 2-hexadec-9-enoyl-sn-glycerol 3-phosphate + Hexadecenoate (n-C16:1) | periplasm | - | - | -
Phospholipase A1 (phosphatidylglycerol, n-C16:1) (periplasm) | H2O + Phosphatidylglycerol (dihexadec-9-enoyl, n-C16:1) → 2-Acyl-sn-glycero-3-phosphoglycerol (n-C16:1) + H+ + Hexadecenoate (n-C16:1) | periplasm | - | - | -
Cardiolipin synthase (periplasmic, n-C18:0) | 2 Phosphatidylglycerol (dioctadecanoyl, n-C18:0) ⇌ Cardiolipin (tetraoctadecanoyl, n-C18:0) + Glycerol | periplasm | - | - | -
Cardiolipin hydrolase (periplasm, n-C18:0) | Cardiolipin (tetraoctadecanoyl, n-C18:0) + H2O → H+ + 1,2-dioctadecanoyl-sn-glycerol 3-phosphate + Phosphatidylglycerol (dioctadecanoyl, n-C18:0) | periplasm | - | - | -
Phosphatidate phosphatase (periplasmic, n-C18:0) | H2O + 1,2-dioctadecanoyl-sn-glycerol 3-phosphate → 1,2-Diacyl-sn-glycerol (dioctadecanoyl, n-C18:0) + Phosphate | periplasm | - | - | -
Cardiolipin synthase (periplasmic, n-C18:1) | 2 Phosphatidylglycerol (dioctadec-11-enoyl, n-C18:1) ⇌ Cardiolipin (tetraoctadec-11-enoyl, n-C18:1) + Glycerol | periplasm | - | - | -
Cardiolipin hydrolase (periplasm, n-C18:1) | Cardiolipin (tetraoctadec-11-enoyl, n-C18:1) + H2O → H+ + 1,2-dioctadec-11-enoyl-sn-glycerol 3-phosphate + Phosphatidylglycerol (dioctadec-11-enoyl, n-C18:1) | periplasm | - | - | -
Phosphatidate phosphatase (periplasmic, n-C18:1) | H2O + 1,2-dioctadec-11-enoyl-sn-glycerol 3-phosphate → 1,2-Diacyl-sn-glycerol (dioctadec-11-enoyl, n-C18:1) + Phosphate | periplasm | - | - | -
Phospholipase A1  phosphatidylglycerol  n C181   periplasm | H2O + Phosphatidylglycerol (dioctadec-11-enoyl, n-C18:1) → 2-Acyl-sn-glycero-3-phosphoglycerol (n-C18:1) + H+ + Vaccenic acid | periplasm | - | - | -
Phosphatidylglycerol phosphate phosphatase (periplasm, n-C14:1) | H2O + Phosphatidylglycerophosphate (ditetradec-7-enoyl, n-C14:1) → Phosphatidylglycerol (ditetradec-7-enoyl, n-C14:1) + Phosphate | periplasm | - | - | -
Phosphatidylglycerol phosphate phosphatase (periplasm, n-C16:0) | H2O + Phosphatidylglycerophosphate (dihexadecanoyl, n-C16:0) → Phosphatidylglycerol (dihexadecanoyl, n-C16:0) + Phosphate | periplasm | 3.1.3.27 | - | -
Phospholipase A1 (phosphatidylglycerol, n-C16:0) (periplasm) | H2O + Phosphatidylglycerol (dihexadecanoyl, n-C16:0) → 2-Acyl-sn-glycero-3-phosphoglycerol (n-C16:0) + H+ + Hexadecanoate (n-C16:0) | periplasm | - | - | -
Phosphatidylglycerol phosphate phosphatase (periplasm, n-C16:1) | H2O + Phosphatidylglycerophosphate (dihexadec-9-enoyl, n-C16:1) → Phosphatidylglycerol (dihexadec-9-enoyl, n-C16:1) + Phosphate | periplasm | 3.1.3.27 | - | -
Phosphatidylglycerol phosphate phosphatase (periplasm, n-C18:0) | H2O + Phosphatidylglycerophosphate (dioctadecanoyl, n-C18:0) → Phosphatidylglycerol (dioctadecanoyl, n-C18:0) + Phosphate | periplasm | 3.1.3.27 | - | -
Phosphatidylglycerol phosphate phosphatase (periplasm, n-C18:1) | H2O + Phosphatidylglycerophosphate (dioctadec-11-enoyl, n-C18:1) → Phosphatidylglycerol (dioctadec-11-enoyl, n-C18:1) + Phosphate | periplasm | 3.1.3.27 | - | -
Phospholipase A1 (phosphatidylethanolamine, n-C12:0) (periplasm) | H2O + Phosphatidylethanolamine (didodecanoyl, n-C12:0) → 2-Acyl-sn-glycero-3-phosphoethanolamine (n-C12:0) + Dodecanoate (n-C12:0) + H+ | periplasm | - | - | -
Phospholipase A1 (phosphatidylethanolamine, n-C14:1) (periplasm) | H2O + Phosphatidylethanolamine (ditetradec-7-enoyl, n-C14:1) → 2-Acyl-sn-glycero-3-phosphoethanolamine (n-C14:1) + H+ + Tetradecenoate (n-C14:1) | periplasm | - | - | -
Phospholipase A1 (phosphatidylethanolamine, n-C16:1) (periplasm) | H2O + Phosphatidylethanolamine (dihexadec-9enoyl, n-C16:1) → 2-Acyl-sn-glycero-3-phosphoethanolamine (n-C16:1) + H+ + Hexadecenoate (n-C16:1) | periplasm | - | - | -
Sulfite reductase | 5 H+ + 3 NADH + Sulfite → 3 H2O + Hydrogen sulfide + 3 NAD+ | cytosol | - | CLOINNGCF_964249565_00660 | -

Genes: CLOINNGCF_964249565_00740, CLOINNGCF_964249565_15195, CLOINNGCF_964249565_01950, CLOINNGCF_964249565_07225, CLOINNGCF_964249565_15475, CLOINNGCF_964249565_01800, CLOINNGCF_964249565_12600, CLOINNGCF_964249565_20045, CLOINNGCF_964249565_08540, CLOINNGCF_964249565_00660